One subsystem of bin_013 (David-Lee86/min-com-choc), a genome-scale metabolic model of an organism or community that the file does not name: 3 reactions and 1 gene.

1. CDPcholine:1,2-diacylglycerol cholinephosphotransferase
   a 1,2-diacyl-sn-glycerol + CDP-choline => a phosphatidylcholine + CMP + H+  (cytosol)

2. phosphatidylcholine phospholipase
   a phosphatidylcholine + 2 H2O => sn-glycero-3-phosphocholine + 2 a carboxylate + 2 H+  (cytosol)

3. glycerophosphocholine phosphodiesterase
   sn-glycero-3-phosphocholine + H2O => sn-glycerol 3-phosphate + choline + H+  (cytosol)
   Genes: bin_013_contig47_58938_59567_-

Subsystem: phosphatidylcholine resynthesis via glycerophosphocholine